Cardiolipin Biosynthesis CL(12:0/18:0/12:0/18:0) (PW007904)

Organism: Saccharomyces cerevisiae S288C
Source: YMDB

Proteins:
Probable 1-acyl-sn-glycerol-3-phosphate acyltransferase (SLC1, YDL052C, P33333); Glycerol-3-phosphate O-acyltransferase 1 (GPT1, YBL011W, P32784); Glycerol-3-phosphate O-acyltransferase 2 (GPT2, YKR067W, P36148); Lysophospholipid acyltransferase (ALE1, YOR175C, Q08548); CDP-diacylglycerol--glycerol-3-phosphate 3-phosphatidyltransferase (PGS1, YCL004W, P25578); Phosphatidate cytidylyltransferase (CDS1, YBR029C, P38221); Cardiolipin synthase (CRD1, YDL142C, Q07560); Lipase 5 (TGL5, YOR081C, Q12043); Lipase 4 (TGL4, YKR089C, P36165); Phosphatidylglycerophosphatase GEP4, mitochondrial (GEP4, YHR100C, P38812); Taz1p (N1NWI7); Cld1p (N1P9W4); Mitochondrial distribution and morphology protein 35 (MDM35, YKL053C-A, O60200); Mitochondrial distribution and morphology protein 10 (MDM10, YAL010C, P18409); Maintenance of mitochondrial morphology protein 1 (MMM1, YLL006W, P41800); Mitochondrial distribution and morphology protein 34 (MDM34, YGL219C, P53083); Phosphatidate cytidylyltransferase, mitochondrial (TAM41, YGR046W, P53230); Protein UPS1, mitochondrial (UPS1, YLR193C, Q05776); Lysophosphatidic acid:oleoyl-CoA acyltransferase 1 (LOA1, YPR139C, Q06508); Mitochondrial distribution and morphology protein 12 (MDM12, YOL009C, Q92328)

Metabolites:
Coenzyme A; Glycerol 3-phosphate; Pyrophosphate; LPA(16:0/0:0); Cytidine triphosphate; Palmityl-CoA; Dihydroxyacetone phosphate; Cytidine monophosphate; NADPH; NADP; hexadec-2-enoyl-CoA; palmitoyl-CoA; hydron; water; phosphate; PA(16:0/16:1(9Z)); CL(12:0/18:0/12:0/18:0); 1-MLCL(0:0/16:0/16:0/16:0); 2-MLCL(16:0/16:0/16:0/0:0); CDP-DG(12:0/18:0); PA(12:0/18:0); PGP(12:0/18:0); PG(12:0/18:0); Glycerone phosphate

Reactions of these enzymes among the pathway's metabolites:
1. PA(12:0/18:0) + Hydrogen Ion + Cytidine triphosphate => Pyrophosphate + CDP-DG(12:0/18:0); enzyme: Phosphatidate cytidylyltransferase (CDS1), Phosphatidate cytidylyltransferase, mitochondrial (TAM41)
2. CDP-DG(12:0/18:0) + Glycerol 3-phosphate => PGP(12:0/18:0) + Hydrogen Ion + Cytidine monophosphate; enzyme: CDP-diacylglycerol--glycerol-3-phosphate 3-phosphatidyltransferase (PGS1)
3. PGP(12:0/18:0) + Water => Phosphate + PG(12:0/18:0); enzyme: Phosphatidylglycerophosphatase GEP4, mitochondrial (GEP4)
4. PG(12:0/18:0) + CDP-DG(12:0/18:0) => Cytidine monophosphate + Hydrogen Ion + CL(12:0/18:0/12:0/18:0); enzyme: Cardiolipin synthase (CRD1)
5. CL(12:0/18:0/12:0/18:0) => 1-MLCL(0:0/16:0/16:0/16:0); enzyme: Cld1p (N1P9W4)
6. 2-MLCL(16:0/16:0/16:0/0:0) => CL(12:0/18:0/12:0/18:0); enzyme: Taz1p (N1NWI7)